SRR9219846.asm1 (Gibbons-Lab/2021_microbiome_course_data): Nucleotide Metabolism
Organism: an organism or community that the file does not name
48 reactions and 19 genes.
The model file names no subsystems; reactions are grouped by the subsystem or pathway that their identifiers have in BiGG, VMH, KEGG or MetaCyc, so a group may be only a fragment of its pathway.

- AMP + Inorganic triphosphate <=> ADP + Diphosphate in the cytosol. Adenylate kinase (Inorganic triphosphate) (EC 2.7.4.3), encoded by k141_19_6.
- AMP + Inorganic triphosphate <=> ADP + Diphosphate in the cytosol. Adenylate kinase (Inorganic triphosphate), encoded by k141_19_6.
- ADPribose + H2O => AMP + Alpha-D-Ribose 5-phosphate + 2 H+ in the cytosol. ADPribose diphosphatase, encoded by k141_85_54.
- 5-amino-1-(5-phospho-D-ribosyl)imidazole + ATP + Bicarbonate => 5-amino-1-(5-phospho-D-ribosyl)imidazole-4-carboxylate + ADP + H+ + Phosphate in the cytosol. NCAIR synthetase and NCAIR mutase, encoded by k141_138_10 and k141_138_11.
- ATP + Pyridoxamine => ADP + Pyridoxamine 5'-phosphate + H+ in the cytosol. ATP pyridoxal 5'-phosphotransferase, encoded by k141_174_7.
- ATP + CO2 + Ammonium => ADP + Carbamoyl phosphate + 2 H+ in the cytosol. Carbamate kinase, encoded by k141_99_65.
- L-Aspartate + Carbamoyl phosphate => N-Carbamoyl-L-aspartate + H+ + Phosphate in the cytosol. Aspartate carbamoyltransferase, encoded by k141_216_6.
- Cytidine + DTTP <=> CMP + DTDP + H+ in the cytosol. DTTP cytidine 5'-phosphotransferase, encoded by k141_215_25.
- ATP + Ammonium + UTP => ADP + CTP + 2 H+ + Phosphate in the cytosol. CTP synthase  NH3 (EC 6.3.4.2), encoded by k141_90_2.
- ATP + Cytidine => ADP + CMP + H+ in the cytosol. Cytidine kinase (ATP), encoded by k141_215_25.
- Cytidine + GTP => CMP + GDP + H+ in the cytosol. Cytidine kinase (GTP), encoded by k141_215_25.
- Cytidine + DGTP <=> CMP + DGDP + H+ in the cytosol. Cytidylate kinase (dCMP,dGTP), encoded by k141_215_25.
- Cytidine + DATP => CMP + DADP + H+ in the cytosol. DATP cytidine 5'-phosphotransferase, encoded by k141_215_25.
- DATP + Uridine => DADP + UMP + H+ in the cytosol. DATP uridine 5'-phosphotransferase, encoded by k141_215_25.
- Cytidine + DCTP => CMP + DCDP + H+ in the cytosol. DCTP cytidine 5'-phosphotransferase, encoded by k141_215_25.
- DGTP + Uridine => DGDP + UMP + H+ in the cytosol. DGTP uridine 5'-phosphotransferase, encoded by k141_215_25.
- (S)-Dihydroorotate + NAD+ => H+ + NADH + Orotate in the cytosol. Dihydoorotic acid dehydrogenase NAD, encoded by k141_251_180.
- ATP + Deoxyribose => 2-Deoxy-D-ribose 5-phosphate + ADP + H+ in the cytosol. Deoxyribokinase, encoded by k141_74_6.
- DTTP + Uridine => DTDP + UMP + H+ in the cytosol. DTTP uridine 5'-phosphotransferase, encoded by k141_215_25.
- Cytidine + DUTP => CMP + DUDP + H+ in the cytosol. DUTP cytidine 5'-phosphotransferase, encoded by k141_215_25.
- DUTP + H2O => DUMP + Diphosphate + H+ in the cytosol. DUTP diphosphatase, encoded by k141_116_26.
- DUMP + H2O => Deoxyuridine + Phosphate in the cytosol. 5'-nucleotidase (dUMP), encoded by k141_230_46.
- Deoxyuridine + Phosphate <=> 2-Deoxy-D-ribose 1-phosphate + Uracil in the cytosol. Deoxyuridine phosphorylase, encoded by k141_185_28 or k141_185_30.
- Deoxyadenosine + Phosphate <=> 2-Deoxy-D-ribose 1-phosphate + Adenine in the cytosol. Purine-nucleoside phosphorylase (Deoxyadenosine), encoded by k141_185_28.
- Deoxyguanosine + Phosphate <=> 2-Deoxy-D-ribose 1-phosphate + Guanine in the cytosol. Purine-nucleoside phosphorylase (Deoxyguanosine), encoded by k141_185_28.
- Deoxyinosine + Phosphate <=> 2-Deoxy-D-ribose 1-phosphate + Hypoxanthine in the cytosol. Purine-nucleoside phosphorylase (Deoxyinosine), encoded by k141_185_28.
- Inosine + Phosphate <=> Hypoxanthine + Alpha-D-Ribose 1-phosphate in the cytosol. Purine-nucleoside phosphorylase (Inosine), encoded by k141_185_28.
- Adenosine + Phosphate <=> Adenine + Alpha-D-Ribose 1-phosphate in the cytosol. Purine-nucleoside phosphorylase (Adenosine), encoded by k141_185_28.
- Phosphate + Xanthosine <=> Alpha-D-Ribose 1-phosphate + Xanthine in the cytosol. Purine-nucleoside phosphorylase (Xanthosine), encoded by k141_185_28.
- Cytidine + Phosphate <=> Cytosine + Alpha-D-Ribose 1-phosphate in the cytosol. Pyrimidine-nucleoside phosphorylase (cytosine), encoded by k141_185_30.
- DUTP + Uridine => DUDP + UMP + H+ in the cytosol. DUTP uridine 5'-phosphotransferase, encoded by k141_215_25.
- ATP + L-Glutamate + TRNA (Glu) => AMP + L-Glutamyl-tRNA(Glu) + Diphosphate in the cytosol. Glutamyl-tRNA synthetase, encoded by k141_288_1.
- 5-Methylcytosine + H2O + H+ => Ammonium + Thymine in the cytosol. 5-Methylcytosine aminohydrolase (EC 3.5.4.1), encoded by k141_261_40.
- DITP(4-) + H2O => DIMP C10H12N4O7P + Diphosphate + H+ in the cytosol. Nucleoside triphosphate pyrophosphorylase (ditp), encoded by k141_28_19.
- H2O + XTP => Diphosphate + Xanthosine 5'-phosphate + H+ in the cytosol. Nucleoside triphosphate pyrophosphorylase (xtp), encoded by k141_28_19.
- DGTP + H2O => DGMP + Diphosphate + H+ in the cytosol. Nucleoside triphosphate pyrophosphorylase (dgtp), encoded by k141_28_19.
- GTP + H2O => GMP + Diphosphate + H+ in the cytosol. Nucleoside triphosphate pyrophosphorylase (gtp), encoded by k141_28_19.
- H2O + UTP => Diphosphate + UMP + H+ in the cytosol. Nucleoside triphosphate pyrophosphorylase (utp), encoded by k141_28_19.
- H2O + ITP => IMP + Diphosphate + H+ in the cytosol. Nucleoside triphosphate pyrophosphorylase (itp), encoded by k141_28_19.
- Guanosine + Phosphate => Guanine + Alpha-D-Ribose 1-phosphate in the cytosol. Purine-nucleoside phosphorylase (Guanosine), encoded by k141_185_28.
- Phosphate + Uridine => Alpha-D-Ribose 1-phosphate + Uracil in the cytosol. Pyrimidine-nucleoside phosphorylase (uracil), encoded by k141_185_30.
- Cytidine + UTP => CMP + UDP + H+ in the cytosol. UTP cytidine 5'-phosphotransferase, encoded by k141_215_25.
- DCTP + Uridine => DCDP + UMP + H+ in the cytosol. DCTP uridine 5'-phosphotransferase, encoded by k141_215_25.
- Uridine + UTP => UDP + UMP + H+ in the cytosol. UTP uridine 5'-phosphotransferase, encoded by k141_215_25.
- ATP + Uridine => ADP + UMP + H+ in the cytosol. Uridine kinase (ATP:Uridine), encoded by k141_215_25.
- GTP + Uridine => GDP + UMP + H+ in the cytosol. Uridine kinase (GTP:Uridine), encoded by k141_215_25.
- ITP + Uridine => IDP + UMP + H+ in the cytosol. Uridine kinase (ITP:Uridine), encoded by k141_215_25.
- Cytidine + ITP => CMP + IDP + H+ in the cytosol. ITP cytidine 5'-phosphotransferase, encoded by k141_20_2.

Genes: k141_19_6, k141_85_54, k141_138_10, k141_138_11, k141_216_6, k141_174_7, k141_99_65, k141_215_25, k141_90_2, k141_251_180, k141_74_6, k141_185_28, k141_185_30, k141_116_26, k141_288_1, k141_261_40, k141_230_46, k141_28_19, k141_20_2